iE2348C_1286 (pascalaldo/bigg_models_data): Folate Metabolism
Organism: an organism or community that the file does not name
9 reactions and 10 genes.
The model file names no subsystems; reactions are grouped by the subsystem or pathway that their identifiers have in BiGG, VMH, KEGG or MetaCyc, so a group may be only a fragment of its pathway.

1. Glycolaldehyde dehydrogenase (GCALDD), EC 1.2.1.21
   Glycolaldehyde + H2O + Nicotinamide adenine dinucleotide => Glycolate + 2 H+ + Nicotinamide adenine dinucleotide - reduced  (cytosol)
   Genes: E2348C_1553

2. Aminomethyltransferase (FOMETRi), EC 2.1.2.10
   5-Formyltetrahydrofolate + H+ => H2O + 5,10-Methenyltetrahydrofolate  (cytosol)
   Genes: E2348C_3163

3. methenyltetrahydrofolate cyclohydrolase (MTHFC), EC 1.5.1.15, 3.5.4.9
   H2O + 5,10-Methenyltetrahydrofolate <=> 10-Formyltetrahydrofolate + H+  (cytosol)
   Genes: E2348C_0462

4. formyltetrahydrofolate deformylase (FTHFD), EC 3.5.1.10
   10-Formyltetrahydrofolate + H2O => Formate + H+ + 5,6,7,8-Tetrahydrofolate  (cytosol)
   Genes: E2348C_1359

5. formate-tetrahydrofolate ligase (FTHFLi), EC 6.3.4.3
   ATP + Formate + 5,6,7,8-Tetrahydrofolate => 10-Formyltetrahydrofolate + ADP + Phosphate  (cytosol)

6. Glycine Cleavage System (GLYCL), EC 1.4.4.2, 1.8.1.4, 2.1.2.10
   Glycine + Nicotinamide adenine dinucleotide + 5,6,7,8-Tetrahydrofolate => CO2 + 5,10-Methylenetetrahydrofolate + Nicotinamide adenine dinucleotide - reduced + Ammonium  (cytosol)
   Genes: E2348C_3156 and E2348C_3155 and E2348C_3157 and E2348C_0119

7. methylenetetrahydrofolate dehydrogenase (NADP) (MTHFD), EC 1.5.1.5
   5,10-Methylenetetrahydrofolate + Nicotinamide adenine dinucleotide phosphate <=> 5,10-Methenyltetrahydrofolate + Nicotinamide adenine dinucleotide phosphate - reduced  (cytosol)
   Genes: E2348C_0462

8. Tetrahydrofolate aminomethyltransferase (THFAT), EC 2.1.2.10
   H2O + 5,10-Methenyltetrahydrofolate => 5-Formyltetrahydrofolate + H+  (cytosol)
   Genes: E2348C_2828

9. 5,10-methylenetetrahydrofolate reductase (NADH) (MTHFR2), EC 1.5.1.20
   2 H+ + 5,10-Methylenetetrahydrofolate + Nicotinamide adenine dinucleotide - reduced => 5-Methyltetrahydrofolate + Nicotinamide adenine dinucleotide  (cytosol)
   Genes: E2348C_4250